Metabolic pathways - Bordetella sp. J329 (part 2 of 7)
KEGG pathway boj01100
Organism: Bordetella sp. J329 (Prokaryotes > Bacteria > Betaproteobacteria > Bordetella)
The steps and any description are KEGG's general ones. This genome's genes are matched to them by orthology.

## Lysine biosynthesis, succinyl-DAP pathway, aspartate => lysine (module M00016, complete in this genome)
4) (2S,4S)-4-Hydroxy-2,3,4,5-tetrahydrodipicolinate <=> 2,3,4,5-Tetrahydrodipicolinate. 2,3,4,5-Tetrahydrodipicolinate + NAD+ + H2O <=> (2S,4S)-4-Hydroxy-2,3,4,5-tetrahydrodipicolinate + NADH + H+ (R04198, EC 1.17.1.8). Catalysed by 4-hydroxy-tetrahydrodipicolinate reductase: CBF45_04360. Alternatively: 2,3,4,5-Tetrahydrodipicolinate + NADP+ + H2O <=> (2S,4S)-4-Hydroxy-2,3,4,5-tetrahydrodipicolinate + NADPH + H+ (R04199, EC 1.17.1.8). Catalysed by 4-hydroxy-tetrahydrodipicolinate reductase: CBF45_04360.
5) 2,3,4,5-Tetrahydrodipicolinate <=> N-Succinyl-2-L-amino-6-oxoheptanedioate. Succinyl-CoA + 2,3,4,5-Tetrahydrodipicolinate + H2O <=> CoA + N-Succinyl-2-L-amino-6-oxoheptanedioate (R04365, EC 2.3.1.117). Catalysed by 2,3,4,5-tetrahydropyridine-2,6-dicarboxylate N-succinyltransferase: CBF45_07275.
6) N-Succinyl-2-L-amino-6-oxoheptanedioate <=> N-Succinyl-LL-2,6-diaminoheptanedioate. N-Succinyl-LL-2,6-diaminoheptanedioate + 2-Oxoglutarate <=> N-Succinyl-2-L-amino-6-oxoheptanedioate + L-Glutamate (R04475, EC 2.6.1.17). Catalysed by acetylornithine/N-succinyldiaminopimelate aminotransferase: CBF45_00240; N-succinyldiaminopimelate aminotransferase: CBF45_07280.
7) N-Succinyl-LL-2,6-diaminoheptanedioate <=> LL-2,6-Diaminoheptanedioate. N-Succinyl-LL-2,6-diaminoheptanedioate + H2O <=> Succinate + LL-2,6-Diaminoheptanedioate (R02734, EC 3.5.1.18). Catalysed by succinyl-diaminopimelate desuccinylase: CBF45_07270.
8) LL-2,6-Diaminoheptanedioate <=> meso-2,6-Diaminoheptanedioate (R02735, EC 5.1.1.7). Catalysed by diaminopimelate epimerase: CBF45_15675.
9) meso-2,6-Diaminoheptanedioate <=> L-Lysine. meso-2,6-Diaminoheptanedioate <=> L-Lysine + CO2 (R00451, EC 4.1.1.20). Catalysed by diaminopimelate decarboxylase: CBF45_16115.

## Heme biosynthesis, plants and bacteria, glutamate => heme (module M00121, complete in this genome)
1) L-Glutamate <=> L-Glutamyl-tRNA(Glu). tRNA(Glu) + L-Glutamate + ATP <=> L-Glutamyl-tRNA(Glu) + Diphosphate + AMP (R05578, EC 6.1.1.17). Catalysed by glutamyl-tRNA synthetase: CBF45_00770.
2) L-Glutamyl-tRNA(Glu) <=> (S)-4-Amino-5-oxopentanoate. L-Glutamyl-tRNA(Glu) + NADPH + H+ <=> (S)-4-Amino-5-oxopentanoate + tRNA(Glu) + NADP+ (R04109, EC 1.2.1.70). Catalysed by glutamyl-tRNA reductase: CBF45_00495.
3) (S)-4-Amino-5-oxopentanoate <=> 5-Aminolevulinate. 5-Aminolevulinate <=> (S)-4-Amino-5-oxopentanoate (R02272, EC 5.4.3.8). Catalysed by glutamate-1-semialdehyde 2,1-aminomutase: CBF45_00650.
4) 5-Aminolevulinate <=> Porphobilinogen. 2 5-Aminolevulinate <=> Porphobilinogen + 2 H2O (R00036, EC 4.2.1.24). Catalysed by porphobilinogen synthase: CBF45_16155.
5) Porphobilinogen <=> Hydroxymethylbilane. 4 Porphobilinogen + H2O <=> Hydroxymethylbilane + 4 Ammonia (R00084, EC 2.5.1.61). Catalysed by hydroxymethylbilane synthase: CBF45_05100.
6) Hydroxymethylbilane <=> Uroporphyrinogen III. Hydroxymethylbilane <=> Uroporphyrinogen III + H2O (R03165, EC 4.2.1.75). Catalysed by uroporphyrinogen-III synthase: CBF45_05105.
7) Uroporphyrinogen III <=> Coproporphyrinogen III. Uroporphyrinogen III <=> Coproporphyrinogen III + 4 CO2 (R03197, EC 4.1.1.37). Catalysed by uroporphyrinogen decarboxylase: CBF45_01380.
8) Coproporphyrinogen III <=> Protoporphyrinogen IX. Coproporphyrinogen III + Oxygen <=> Protoporphyrinogen IX + 2 CO2 + 2 H2O (R03220, EC 1.3.3.3). Catalysed by coproporphyrinogen III oxidase: CBF45_04605.
9) Protoporphyrinogen IX <=> Protoporphyrin. Protoporphyrinogen IX + 3 Quinone <=> Protoporphyrin + 3 Hydroquinone (R09489, EC 1.3.5.3). Catalysed by menaquinone-dependent protoporphyrinogen oxidase: CBF45_14720.
10) Protoporphyrin <=> Heme. Protoporphyrin + Fe2+ <=> Heme + 2 H+ (R00310, EC 4.98.1.1). Catalysed by protoporphyrin/coproporphyrin ferrochelatase: CBF45_04385.

## Histidine biosynthesis, PRPP => histidine (module M00026, complete in this genome)
1) 5-Phospho-alpha-D-ribose 1-diphosphate <=> 1-(5-Phospho-D-ribosyl)-ATP. 1-(5-Phospho-D-ribosyl)-ATP + Diphosphate <=> ATP + 5-Phospho-alpha-D-ribose 1-diphosphate (R01071, EC 2.4.2.17). Catalysed by ATP phosphoribosyltransferase: CBF45_16720; ATP phosphoribosyltransferase regulatory subunit: CBF45_10170.
2) 1-(5-Phospho-D-ribosyl)-ATP <=> Phosphoribosyl-AMP. 1-(5-Phospho-D-ribosyl)-ATP + H2O <=> Phosphoribosyl-AMP + Diphosphate (R04035, EC 3.6.1.31). Catalysed by phosphoribosyl-ATP pyrophosphohydrolase: CBF45_16760.
3) Phosphoribosyl-AMP <=> 5-(5-Phospho-D-ribosylaminoformimino)-1-(5-phosphoribosyl)-imidazole-4-carboxamide. Phosphoribosyl-AMP + H2O <=> 5-(5-Phospho-D-ribosylaminoformimino)-1-(5-phosphoribosyl)-imidazole-4-carboxamide (R04037, EC 3.5.4.19). Catalysed by phosphoribosyl-AMP cyclohydrolase: CBF45_10630, hisI (CBF45_16755).
4) 5-(5-Phospho-D-ribosylaminoformimino)-1-(5-phosphoribosyl)-imidazole-4-carboxamide <=> N-(5'-Phospho-D-1'-ribulosylformimino)-5-amino-1-(5''-phospho-D-ribosyl)-4-imidazolecarboxamide (R04640, EC 5.3.1.16). Catalysed by phosphoribosylformimino-5-aminoimidazole carboxamide ribotide isomerase: CBF45_16745.
5) N-(5'-Phospho-D-1'-ribulosylformimino)-5-amino-1-(5''-phospho-D-ribosyl)-4-imidazolecarboxamide <=> D-erythro-1-(Imidazol-4-yl)glycerol 3-phosphate. N-(5'-Phospho-D-1'-ribulosylformimino)-5-amino-1-(5''-phospho-D-ribosyl)-4-imidazolecarboxamide + L-Glutamine <=> D-erythro-1-(Imidazol-4-yl)glycerol 3-phosphate + 1-(5'-Phosphoribosyl)-5-amino-4-imidazolecarboxamide + L-Glutamate (R04558, EC 4.3.2.10). Catalysed by imidazole glycerol-phosphate synthase subunit HisF: CBF45_16750; imidazole glycerol-phosphate synthase subunit HisH: CBF45_16740.
6) D-erythro-1-(Imidazol-4-yl)glycerol 3-phosphate <=> 3-(Imidazol-4-yl)-2-oxopropyl phosphate. D-erythro-1-(Imidazol-4-yl)glycerol 3-phosphate <=> 3-(Imidazol-4-yl)-2-oxopropyl phosphate + H2O (R03457, EC 4.2.1.19). Catalysed by imidazoleglycerol-phosphate dehydratase: CBF45_16735.
7) 3-(Imidazol-4-yl)-2-oxopropyl phosphate <=> L-Histidinol phosphate. L-Histidinol phosphate + 2-Oxoglutarate <=> 3-(Imidazol-4-yl)-2-oxopropyl phosphate + L-Glutamate (R03243, EC 2.6.1.9). Catalysed by histidinol-phosphate aminotransferase: CBF45_04140, CBF45_06410, CBF45_14800.
8) L-Histidinol phosphate <=> L-Histidinol. Reaction R03013. No gene is listed for this step.
9) L-Histidinol <=> L-Histidinal. L-Histidinol + NAD+ <=> L-Histidinal + NADH + H+ (R03012, EC 1.1.1.23). Catalysed by histidinol dehydrogenase: CBF45_16730.
10) L-Histidinal <=> L-Histidine. L-Histidinal + H2O + NAD+ <=> L-Histidine + NADH + H+ (R01163, EC 1.1.1.23). Catalysed by histidinol dehydrogenase: CBF45_16730.

## Deoxyribonucleotide biosynthesis, ADP/GDP/CDP/UDP => dATP/dGTP/dCTP/dUTP (module M00053, complete in this genome)
1) ADP <=> dADP. dADP + Thioredoxin disulfide + H2O <=> Thioredoxin + ADP (R02017, EC 1.17.4.1). Catalysed by ribonucleoside-diphosphate reductase alpha chain: CBF45_10925, CBF45_15040; ribonucleoside-diphosphate reductase beta chain: CBF45_10930, CBF45_15045.
2) dADP <=> dATP. ATP + dADP <=> ADP + dATP (R01137, EC 2.7.4.6). Catalysed by nucleoside-diphosphate kinase: CBF45_06370.
3) New starting compound: GDP <=> dGDP. dGDP + Thioredoxin disulfide + H2O <=> GDP + Thioredoxin (R02019, EC 1.17.4.1). Catalysed by ribonucleoside-diphosphate reductase alpha chain: CBF45_10925, CBF45_15040; ribonucleoside-diphosphate reductase beta chain: CBF45_10930, CBF45_15045.
4) dGDP <=> dGTP. ATP + dGDP <=> ADP + dGTP (R01857, EC 2.7.4.6). Catalysed by nucleoside-diphosphate kinase: CBF45_06370.
5) New starting compound: CDP <=> dCDP. dCDP + Thioredoxin disulfide + H2O <=> Thioredoxin + CDP (R02024, EC 1.17.4.1). Catalysed by ribonucleoside-diphosphate reductase alpha chain: CBF45_10925, CBF45_15040; ribonucleoside-diphosphate reductase beta chain: CBF45_10930, CBF45_15045.
6) dCDP <=> dCTP. ATP + dCDP <=> ADP + dCTP (R02326, EC 2.7.4.6). Catalysed by nucleoside-diphosphate kinase: CBF45_06370.
7) New starting compound: UDP <=> dUDP. dUDP + Thioredoxin disulfide + H2O <=> Thioredoxin + UDP (R02018, EC 1.17.4.1). Catalysed by ribonucleoside-diphosphate reductase alpha chain: CBF45_10925, CBF45_15040; ribonucleoside-diphosphate reductase beta chain: CBF45_10930, CBF45_15045.
8) dUDP <=> dUTP. ATP + dUDP <=> ADP + dUTP (R02331, EC 2.7.4.6). Catalysed by nucleoside-diphosphate kinase: CBF45_06370.

## Siroheme biosynthesis, glutamyl-tRNA => siroheme (module M00846, complete in this genome)
1) L-Glutamyl-tRNA(Glu) <=> (S)-4-Amino-5-oxopentanoate. Reaction R04109 (CBF45_00495), as in step 2 of module M00121.
2) (S)-4-Amino-5-oxopentanoate <=> 5-Aminolevulinate. Reaction R02272 (CBF45_00650), as in step 3 of module M00121.
3) 5-Aminolevulinate <=> Porphobilinogen. Reaction R00036 (CBF45_16155), as in step 4 of module M00121.
4) Porphobilinogen <=> Hydroxymethylbilane. Reaction R00084 (CBF45_05100), as in step 5 of module M00121.
5) Hydroxymethylbilane <=> Uroporphyrinogen III. Reaction R03165 (CBF45_05105), as in step 6 of module M00121.
6) Uroporphyrinogen III <=> Precorrin 2. 2 S-Adenosyl-L-methionine + Uroporphyrinogen III <=> 2 S-Adenosyl-L-homocysteine + Precorrin 2 (R03194, EC 2.1.1.107). Catalysed by uroporphyrin-III C-methyltransferase / precorrin-2 dehydrogenase / sirohydrochlorin ferrochelatase: CBF45_14430; uroporphyrin-III C-methyltransferase: CBF45_05110.
7) Precorrin 2 <=> Sirohydrochlorin. Precorrin 2 + NAD+ <=> Sirohydrochlorin + NADH + H+ (R03947, EC 1.3.1.76). Catalysed by uroporphyrin-III C-methyltransferase / precorrin-2 dehydrogenase / sirohydrochlorin ferrochelatase: CBF45_14430.
8) Sirohydrochlorin <=> Siroheme. Siroheme + 2 H+ <=> Fe2+ + Sirohydrochlorin (R02864, EC 4.99.1.4). Catalysed by uroporphyrin-III C-methyltransferase / precorrin-2 dehydrogenase / sirohydrochlorin ferrochelatase: CBF45_14430.

## Methylcitrate cycle (module M00982, complete in this genome)
1) Oxaloacetate + Propanoyl-CoA <=> 2-Methylcitrate. 2-Methylcitrate + CoA <=> Propanoyl-CoA + Oxaloacetate + H2O (R00931, EC 2.3.3.5). Catalysed by 2-methylcitrate synthase: CBF45_13620.
2) 2-Methylcitrate <=> 2-Methyl-trans-aconitate. Reaction R11263. No gene is listed for this step.
3) 2-Methyl-trans-aconitate <=> (Z)-But-2-ene-1,2,3-tricarboxylate. Reaction R11264. No gene is listed for this step.
* Alternative to steps 2-3: 2-Methylcitrate <=> (Z)-But-2-ene-1,2,3-tricarboxylate. 2-Methylcitrate <=> (Z)-But-2-ene-1,2,3-tricarboxylate + H2O (R04424, EC 4.2.1.79). Catalysed by 2-methylcitrate dehydratase: CBF45_01865, CBF45_13615.
4) (Z)-But-2-ene-1,2,3-tricarboxylate <=> (2S,3R)-3-Hydroxybutane-1,2,3-tricarboxylate. (2S,3R)-3-Hydroxybutane-1,2,3-tricarboxylate <=> (Z)-But-2-ene-1,2,3-tricarboxylate + H2O (R04425, EC 4.2.1.99). Catalysed by aconitate hydratase 2 / 2-methylisocitrate dehydratase: CBF45_10345; aconitate hydratase A / 2-methylisocitrate dehydratase: CBF45_05490.
5) (2S,3R)-3-Hydroxybutane-1,2,3-tricarboxylate <=> Succinate. (2S,3R)-3-Hydroxybutane-1,2,3-tricarboxylate <=> Pyruvate + Succinate (R00409, EC 4.1.3.30). Catalysed by isocitrate/methylisocitrate lyase: CBF45_11315.
6) Succinate <=> Fumarate. Reaction R02164 (CBF45_10305, sdhB, CBF45_10315, CBF45_10310), as in step 8 of module M00009.
7) Fumarate <=> (S)-Malate. Reaction R01082 (CBF45_06015, CBF45_07885), as in step 9 of module M00009.
8) (S)-Malate <=> Oxaloacetate. Reaction R00342 (CBF45_10325), as in step 10 of module M00009. Alternatively: Reaction R00361 (CBF45_05375), as in step 10 of module M00009.

## Shikimate pathway, phosphoenolpyruvate + erythrose-4P => chorismate (module M00022, complete in this genome)
1) Phosphoenolpyruvate + D-Erythrose 4-phosphate <=> 2-Dehydro-3-deoxy-D-arabino-heptonate 7-phosphate. Phosphoenolpyruvate + D-Erythrose 4-phosphate + H2O <=> 2-Dehydro-3-deoxy-D-arabino-heptonate 7-phosphate + Orthophosphate (R01826, EC 2.5.1.54). Catalysed by 3-deoxy-7-phosphoheptulonate synthase: CBF45_04675, CBF45_05350.
2) 2-Dehydro-3-deoxy-D-arabino-heptonate 7-phosphate <=> 3-Dehydroquinate. 2-Dehydro-3-deoxy-D-arabino-heptonate 7-phosphate <=> 3-Dehydroquinate + Orthophosphate (R03083, EC 4.2.3.4). Catalysed by 3-dehydroquinate synthase: CBF45_16095.
3) 3-Dehydroquinate <=> 3-Dehydroshikimate. 3-Dehydroquinate <=> 3-Dehydroshikimate + H2O (R03084, EC 4.2.1.10). Catalysed by 3-dehydroquinate dehydratase II: CBF45_17315.
4) 3-Dehydroshikimate <=> Shikimate. Shikimate + NADP+ <=> 3-Dehydroshikimate + NADPH + H+ (R02413, EC 1.1.1.25). Catalysed by shikimate dehydrogenase: CBF45_00715.
5) Shikimate <=> Shikimate 3-phosphate. ATP + Shikimate <=> ADP + Shikimate 3-phosphate (R02412, EC 2.7.1.71). Catalysed by shikimate kinase: CBF45_16100.
6) Shikimate 3-phosphate <=> 5-O-(1-Carboxyvinyl)-3-phosphoshikimate. Phosphoenolpyruvate + Shikimate 3-phosphate <=> Orthophosphate + 5-O-(1-Carboxyvinyl)-3-phosphoshikimate (R03460, EC 2.5.1.19). Catalysed by 3-phosphoshikimate 1-carboxyvinyltransferase: CBF45_12075.
7) 5-O-(1-Carboxyvinyl)-3-phosphoshikimate <=> Chorismate. 5-O-(1-Carboxyvinyl)-3-phosphoshikimate <=> Chorismate + Orthophosphate (R01714, EC 4.2.3.5). Catalysed by chorismate synthase: CBF45_05255.

## Glyoxylate cycle (module M00012, complete in this genome)
1) Acetyl-CoA + Oxaloacetate <=> Citrate. Reaction R00351 (CBF45_10290, CBF45_13620), as in step 1 of module M00009.
2) Citrate <=> cis-Aconitate. Reaction R01325 (CBF45_10345, CBF45_05490), as in step 2 of module M00009.
3) cis-Aconitate <=> Isocitrate. Reaction R01900 (CBF45_10345, CBF45_05490), as in step 2 of module M00009.
4) Isocitrate <=> Glyoxylate. Isocitrate <=> Succinate + Glyoxylate (R00479, EC 4.1.3.1). Catalysed by isocitrate/methylisocitrate lyase: CBF45_11315.
5) Acetyl-CoA + Glyoxylate <=> (S)-Malate. (S)-Malate + CoA <=> Acetyl-CoA + H2O + Glyoxylate (R00472, EC 2.3.3.9). Catalysed by malate synthase: CBF45_13295. Alternatively: L-Malyl-CoA <=> Acetyl-CoA + Glyoxylate (R00473). No gene is listed for this reaction. Then: L-Malyl-CoA + H2O <=> (S)-Malate + CoA (R10612, EC 3.1.2.30). Catalysed by (3S)-malyl-CoA thioesterase: CBF45_15340.
6) (S)-Malate <=> Oxaloacetate. Reaction R00342 (CBF45_10325), as in step 10 of module M00009.

## NAD biosynthesis, aspartate => quinolinate => NAD (module M00115, complete in this genome)
1) L-Aspartate <=> Iminoaspartate. L-Aspartate + Oxygen <=> Iminoaspartate + Hydrogen peroxide (R00481, EC 1.4.3.16). Catalysed by L-aspartate oxidase: CBF45_01600. Alternatively: L-Aspartate + NAD+ <=> Iminoaspartate + NADH + H+ (R07410, EC 1.4.1.21). Catalysed by aspartate dehydrogenase: CBF45_01120, CBF45_08870. Alternatively: L-Aspartate + NADP+ <=> Iminoaspartate + NADPH + H+ (R07407, EC 1.4.1.21). Catalysed by aspartate dehydrogenase: CBF45_01120, CBF45_08870.
2) Iminoaspartate <=> Quinolinate. Quinolinate + 2 H2O + Orthophosphate <=> Iminoaspartate + Glycerone phosphate (R04292, EC 2.5.1.72). Catalysed by quinolinate synthase: CBF45_01605.
3) Quinolinate <=> Nicotinate D-ribonucleotide. Nicotinate D-ribonucleotide + Diphosphate + CO2 <=> Quinolinate + 5-Phospho-alpha-D-ribose 1-diphosphate (R03348, EC 2.4.2.19). Catalysed by nicotinate-nucleotide pyrophosphorylase (carboxylating): CBF45_01610.
4) Nicotinate D-ribonucleotide <=> Deamino-NAD+. ATP + Nicotinate D-ribonucleotide <=> Diphosphate + Deamino-NAD+ (R03005, EC 2.7.7.18). Catalysed by nicotinate-nucleotide adenylyltransferase: CBF45_04600.
5) Deamino-NAD+ <=> NAD+. ATP + Deamino-NAD+ + L-Glutamine + H2O <=> AMP + Diphosphate + NAD+ + L-Glutamate (R00257, EC 6.3.5.1). Catalysed by NAD+ synthase (glutamine-hydrolysing): CBF45_12920.

## Trans-cinnamate degradation, trans-cinnamate => acetyl-CoA (module M00545, complete in this genome)
1) trans-Cinnamate <=> cis-3-(3-Carboxyethenyl)-3,5-cyclohexadiene-1,2-diol. trans-Cinnamate + Oxygen + NADH + H+ <=> cis-3-(3-Carboxyethenyl)-3,5-cyclohexadiene-1,2-diol + NAD+ (R06783, EC 1.14.12.19). Catalysed by 3-phenylpropionate/trans-cinnamate dioxygenase ferredoxin reductase component: CBF45_02340, CBF45_06360, CBF45_10075; 3-phenylpropionate/trans-cinnamate dioxygenase subunit alpha: CBF45_10095; 3-phenylpropionate/trans-cinnamate dioxygenase subunit beta: CBF45_10090; 3-phenylpropionate/trans-cinnamate dioxygenase ferredoxin component: CBF45_10085.
2) cis-3-(3-Carboxyethenyl)-3,5-cyclohexadiene-1,2-diol <=> trans-2,3-Dihydroxycinnamate. cis-3-(3-Carboxyethenyl)-3,5-cyclohexadiene-1,2-diol + NAD+ <=> trans-2,3-Dihydroxycinnamate + NADH + H+ (R06785, EC 1.3.1.87). Catalysed by 2,3-dihydroxy-2,3-dihydrophenylpropionate dehydrogenase: CBF45_10080.
3) From the substrate of step 1: trans-Cinnamate <=> trans-3-Hydroxycinnamate. Reaction R06781. No gene is listed for this step.
4) trans-3-Hydroxycinnamate <=> trans-2,3-Dihydroxycinnamate. Reaction R06787. No gene is listed for this step.
5) trans-2,3-Dihydroxycinnamate <=> 2-Hydroxy-6-ketononatrienedioate. trans-2,3-Dihydroxycinnamate + Oxygen <=> 2-Hydroxy-6-ketononatrienedioate (R06788, EC 1.13.11.16). Catalysed by 2,3-dihydroxyphenylpropionate 1,2-dioxygenase: mhpB (CBF45_02880), mhpB (CBF45_10070), CBF45_12465.
6) 2-Hydroxy-6-ketononatrienedioate <=> 2-Hydroxy-2,4-pentadienoate. 2-Hydroxy-6-ketononatrienedioate + H2O <=> 2-Hydroxy-2,4-pentadienoate + Fumarate (R06789, EC 3.7.1.14). Catalysed by 2-hydroxy-6-oxonona-2,4-dienedioate hydrolase: CBF45_02870, CBF45_10065.
7) 2-Hydroxy-2,4-pentadienoate <=> 4-Hydroxy-2-oxopentanoate. Reaction R02601 (CBF45_02875, CBF45_17000, CBF45_01490, CBF45_04500, CBF45_06955), as in step 5 of module M00569.
8) 4-Hydroxy-2-oxopentanoate <=> Acetaldehyde. Reaction R00750 (CBF45_02945), as in step 6 of module M00569.
9) Acetaldehyde <=> Acetyl-CoA. Reaction R00228 (CBF45_02950), as in step 7 of module M00569.

## UDP-MurNAc biosynthesis, Fru-6P => UDP-MurNAc (module M00995, complete in this genome)
1) D-Fructose 6-phosphate <=> D-Glucosamine 6-phosphate. L-Glutamine + D-Fructose 6-phosphate <=> L-Glutamate + D-Glucosamine 6-phosphate (R00768, EC 2.6.1.16). Catalysed by glutamine---fructose-6-phosphate transaminase (isomerizing): CBF45_16545.
2) D-Glucosamine 6-phosphate <=> alpha-D-Glucosamine 1-phosphate. alpha-D-Glucosamine 1-phosphate <=> D-Glucosamine 6-phosphate (R02060, EC 5.4.2.10). Catalysed by phosphoglucosamine mutase: CBF45_11425.
3) alpha-D-Glucosamine 1-phosphate <=> N-Acetyl-alpha-D-glucosamine 1-phosphate. Acetyl-CoA + alpha-D-Glucosamine 1-phosphate <=> CoA + N-Acetyl-alpha-D-glucosamine 1-phosphate (R05332, EC 2.3.1.157). Catalysed by bifunctional UDP-N-acetylglucosamine pyrophosphorylase / glucosamine-1-phosphate N-acetyltransferase: CBF45_16590.
4) N-Acetyl-alpha-D-glucosamine 1-phosphate <=> UDP-N-acetyl-alpha-D-glucosamine. UTP + N-Acetyl-alpha-D-glucosamine 1-phosphate <=> Diphosphate + UDP-N-acetyl-alpha-D-glucosamine (R00416, EC 2.7.7.23). Catalysed by bifunctional UDP-N-acetylglucosamine pyrophosphorylase / glucosamine-1-phosphate N-acetyltransferase: CBF45_16590.
5) UDP-N-acetyl-alpha-D-glucosamine <=> UDP-N-acetyl-3-(1-carboxyvinyl)-D-glucosamine. Phosphoenolpyruvate + UDP-N-acetyl-alpha-D-glucosamine <=> UDP-N-acetyl-3-(1-carboxyvinyl)-D-glucosamine + Orthophosphate (R00660, EC 2.5.1.7). Catalysed by UDP-N-acetylglucosamine 1-carboxyvinyltransferase: CBF45_16715.
6) UDP-N-acetyl-3-(1-carboxyvinyl)-D-glucosamine <=> UDP-N-acetylmuramate. UDP-N-acetylmuramate + NAD+ <=> UDP-N-acetyl-3-(1-carboxyvinyl)-D-glucosamine + NADH + H+ (R03191, EC 1.3.1.98). Catalysed by UDP-N-acetylmuramate dehydrogenase: CBF45_04355. Alternatively: UDP-N-acetylmuramate + NADP+ <=> UDP-N-acetyl-3-(1-carboxyvinyl)-D-glucosamine + NADPH + H+ (R03192, EC 1.3.1.98). Catalysed by UDP-N-acetylmuramate dehydrogenase: CBF45_04355.

## Tryptophan biosynthesis, chorismate => tryptophan (module M00023, complete in this genome)
1) Chorismate <=> Anthranilate. Chorismate + Ammonia <=> Anthranilate + Pyruvate + H2O (R00985, EC 4.1.3.27). Catalysed by anthranilate synthase component I: CBF45_15500; anthranilate synthase component II: CBF45_15510. Alternatively: Chorismate + L-Glutamine <=> Anthranilate + Pyruvate + L-Glutamate (R00986, EC 4.1.3.27). Catalysed by anthranilate synthase component I: CBF45_15500; anthranilate synthase component II: CBF45_15510.
2) Anthranilate <=> N-(5-Phospho-D-ribosyl)anthranilate. N-(5-Phospho-D-ribosyl)anthranilate + Diphosphate <=> Anthranilate + 5-Phospho-alpha-D-ribose 1-diphosphate (R01073, EC 2.4.2.18). Catalysed by anthranilate phosphoribosyltransferase: CBF45_15515.
3) N-(5-Phospho-D-ribosyl)anthranilate <=> 1-(2-Carboxyphenylamino)-1-deoxy-D-ribulose 5-phosphate (R03509, EC 5.3.1.24). Catalysed by phosphoribosylanthranilate isomerase: CBF45_05290.
4) 1-(2-Carboxyphenylamino)-1-deoxy-D-ribulose 5-phosphate <=> Indoleglycerol phosphate. 1-(2-Carboxyphenylamino)-1-deoxy-D-ribulose 5-phosphate <=> Indoleglycerol phosphate + CO2 + H2O (R03508, EC 4.1.1.48). Catalysed by indole-3-glycerol phosphate synthase: trpC (CBF45_15520).
5) Indoleglycerol phosphate <=> L-Tryptophan. L-Serine + Indoleglycerol phosphate <=> L-Tryptophan + D-Glyceraldehyde 3-phosphate + H2O (R02722, EC 4.2.1.20). Catalysed by tryptophan synthase alpha chain: CBF45_13880, CBF45_14825; tryptophan synthase beta chain: CBF45_03010, CBF45_12015, CBF45_13885.

## Threonine biosynthesis, aspartate => homoserine => threonine (module M00018, complete in this genome)
1) L-Aspartate <=> 4-Phospho-L-aspartate. Reaction R00480 (CBF45_11780), as in step 1 of module M00016.
2) 4-Phospho-L-aspartate <=> L-Aspartate 4-semialdehyde. Reaction R02291 (CBF45_05275), as in step 2 of module M00016.
3) L-Aspartate 4-semialdehyde <=> L-Homoserine. L-Homoserine + NAD+ <=> L-Aspartate 4-semialdehyde + NADH + H+ (R01773, EC 1.1.1.3). Catalysed by homoserine dehydrogenase: CBF45_11170. Alternatively: L-Homoserine + NADP+ <=> L-Aspartate 4-semialdehyde + NADPH + H+ (R01775, EC 1.1.1.3). Catalysed by homoserine dehydrogenase: CBF45_11170.
4) L-Homoserine <=> O-Phospho-L-homoserine. ATP + L-Homoserine <=> ADP + O-Phospho-L-homoserine (R01771, EC 2.7.1.39). Catalysed by homoserine kinase type II: CBF45_05225.
5) O-Phospho-L-homoserine <=> L-Threonine. O-Phospho-L-homoserine + H2O <=> L-Threonine + Orthophosphate (R01466, EC 4.2.3.1). Catalysed by threonine synthase: CBF45_11165.

## Pyrimidine deoxyribonucleotide biosynthesis, UDP => dTTP (module M00938, complete in this genome)
1) UDP <=> dUDP. Reaction R02018 (CBF45_10925, CBF45_15040, CBF45_10930, CBF45_15045), as in step 7 of module M00053.
2) dUDP <=> dUTP. Reaction R02331 (CBF45_06370), as in step 8 of module M00053.
3) dUTP <=> dUMP. dUTP + H2O <=> dUMP + Diphosphate (R02100, EC 3.6.1.23). Catalysed by dUTP diphosphatase: CBF45_07205.
4) dUMP <=> dTMP. dUMP + 5,10-Methylenetetrahydrofolate <=> Dihydrofolate + dTMP (R02101, EC 2.1.1.45). Catalysed by thymidylate synthase: CBF45_14545.
5) dTMP <=> dTDP. ATP + dTMP <=> ADP + dTDP (R02094, EC 2.7.4.9). Catalysed by dTMP kinase: CBF45_08570.
6) dTDP <=> dTTP. ATP + dTDP <=> ADP + dTTP (R02093, EC 2.7.4.6). Catalysed by nucleoside-diphosphate kinase: CBF45_06370.

## Ornithine biosynthesis, glutamate => ornithine (module M00028, complete in this genome)
1) L-Glutamate <=> N-Acetyl-L-glutamate. Acetyl-CoA + L-Glutamate <=> CoA + N-Acetyl-L-glutamate (R00259, EC 2.3.1.1). Catalysed by glutamate N-acetyltransferase / amino-acid N-acetyltransferase: CBF45_00625; amino-acid N-acetyltransferase: CBF45_11010.
2) N-Acetyl-L-glutamate <=> N-Acetyl-L-glutamate 5-phosphate. ATP + N-Acetyl-L-glutamate <=> ADP + N-Acetyl-L-glutamate 5-phosphate (R02649, EC 2.7.2.8). Catalysed by acetylglutamate kinase: CBF45_01070.
3) N-Acetyl-L-glutamate 5-phosphate <=> N-Acetyl-L-glutamate 5-semialdehyde. N-Acetyl-L-glutamate 5-semialdehyde + Orthophosphate + NADP+ <=> N-Acetyl-L-glutamate 5-phosphate + NADPH + H+ (R03443, EC 1.2.1.38). Catalysed by N-acetyl-gamma-glutamyl-phosphate reductase: CBF45_00805.
4) N-Acetyl-L-glutamate 5-semialdehyde <=> N-Acetylornithine. N-Acetylornithine + 2-Oxoglutarate <=> N-Acetyl-L-glutamate 5-semialdehyde + L-Glutamate (R02283, EC 2.6.1.11). Catalysed by acetylornithine/N-succinyldiaminopimelate aminotransferase: CBF45_00240.
5) N-Acetylornithine <=> L-Ornithine. N-Acetylornithine + L-Glutamate <=> L-Ornithine + N-Acetyl-L-glutamate (R02282, EC 2.3.1.35). Catalysed by glutamate N-acetyltransferase / amino-acid N-acetyltransferase: CBF45_00625.

## Guanine ribonucleotide biosynthesis, IMP => GDP,GTP (module M00050, complete in this genome)
1) IMP <=> Xanthosine 5'-phosphate. IMP + NAD+ + H2O <=> Xanthosine 5'-phosphate + NADH + H+ (R01130, EC 1.1.1.205). Catalysed by IMP dehydrogenase: CBF45_05560.
2) Xanthosine 5'-phosphate <=> GMP. ATP + Xanthosine 5'-phosphate + Ammonia <=> AMP + Diphosphate + GMP (R01230, EC 6.3.5.2). Catalysed by GMP synthase (glutamine-hydrolysing): CBF45_05565, CBF45_14835. Alternatively: ATP + Xanthosine 5'-phosphate + L-Glutamine + H2O <=> AMP + Diphosphate + GMP + L-Glutamate (R01231, EC 6.3.5.2). Catalysed by GMP synthase (glutamine-hydrolysing): CBF45_05565, CBF45_14835.
3) GMP <=> GDP. ATP + GMP <=> ADP + GDP (R00332, EC 2.7.4.8). Catalysed by guanylate kinase: CBF45_08815.
4) GDP <=> GTP. ATP + GDP <=> ADP + GTP (R00330, EC 2.7.4.6). Catalysed by nucleoside-diphosphate kinase: CBF45_06370.

## Pyrimidine ribonucleotide biosynthesis, UMP => UDP/UTP,CDP/CTP (module M00052, complete in this genome)
1) UMP <=> UDP. ATP + UMP <=> ADP + UDP (R00158, EC 2.7.4.22). Catalysed by uridylate kinase: CBF45_08430.
2) UDP <=> UTP. ATP + UDP <=> ADP + UTP (R00156, EC 2.7.4.6). Catalysed by nucleoside-diphosphate kinase: CBF45_06370.
3) UTP <=> CTP. ATP + UTP + Ammonia <=> ADP + Orthophosphate + CTP (R00571, EC 6.3.4.2). Catalysed by CTP synthase: pyrG (CBF45_13425). Alternatively: ATP + UTP + L-Glutamine + H2O <=> ADP + Orthophosphate + CTP + L-Glutamate (R00573, EC 6.3.4.2). Catalysed by CTP synthase: pyrG.
4) CTP <=> CDP. ATP + CDP <=> ADP + CTP (R00570, EC 2.7.4.6). Catalysed by nucleoside-diphosphate kinase: CBF45_06370.

## Ectoine biosynthesis, aspartate => ectoine (module M00033, complete in this genome)
1) L-Aspartate <=> 4-Phospho-L-aspartate. Reaction R00480 (CBF45_11780), as in step 1 of module M00016.
2) 4-Phospho-L-aspartate <=> L-Aspartate 4-semialdehyde. Reaction R02291 (CBF45_05275), as in step 2 of module M00016.
3) L-Aspartate 4-semialdehyde <=> L-2,4-Diaminobutanoate. L-Glutamate + L-Aspartate 4-semialdehyde <=> 2-Oxoglutarate + L-2,4-Diaminobutanoate (R06977, EC 2.6.1.76). Catalysed by diaminobutyrate-2-oxoglutarate transaminase: CBF45_15580.
4) L-2,4-Diaminobutanoate <=> N(gamma)-Acetyldiaminobutyrate. L-2,4-Diaminobutanoate + Acetyl-CoA <=> N(gamma)-Acetyldiaminobutyrate + CoA (R06978, EC 2.3.1.178). Catalysed by L-2,4-diaminobutyric acid acetyltransferase: CBF45_15585.
5) N(gamma)-Acetyldiaminobutyrate <=> Ectoine. N(gamma)-Acetyldiaminobutyrate <=> H2O + Ectoine (R06979, EC 4.2.1.108). Catalysed by L-ectoine synthase: ectC (CBF45_15575).

## Pantothenate biosynthesis, valine/L-aspartate => pantothenate (module M00119, complete in this genome)
1) L-Valine <=> 3-Methyl-2-oxobutanoic acid. Reaction R01214 (CBF45_13080), as in step 5 of module M00019.
2) 3-Methyl-2-oxobutanoic acid <=> 2-Dehydropantoate. 5,10-Methylenetetrahydrofolate + 3-Methyl-2-oxobutanoic acid + H2O <=> Tetrahydrofolate + 2-Dehydropantoate (R01226, EC 2.1.2.11). Catalysed by 3-methyl-2-oxobutanoate hydroxymethyltransferase: CBF45_09750.
3) 2-Dehydropantoate <=> (R)-Pantoate. (R)-Pantoate + NADP+ <=> 2-Dehydropantoate + NADPH + H+ (R02472, EC 1.1.1.169). Catalysed by 2-dehydropantoate 2-reductase: CBF45_00060, CBF45_06710, CBF45_09585.
4) New starting compound: L-Aspartate <=> beta-Alanine. L-Aspartate <=> beta-Alanine + CO2 (R00489, EC 4.1.1.11, 4.1.1.15). Catalysed by aspartate 1-decarboxylase: CBF45_09745; glutamate decarboxylase: CBF45_17075.
5) (R)-Pantoate + beta-Alanine <=> Pantothenate. ATP + (R)-Pantoate + beta-Alanine <=> AMP + Diphosphate + Pantothenate (R02473, EC 6.3.2.1). Catalysed by pantoate--beta-alanine ligase: CBF45_09755.

## Coenzyme A biosynthesis, pantothenate => CoA (module M00120, complete in this genome)
1) Pantothenate <=> D-4'-Phosphopantothenate. ATP + Pantothenate <=> ADP + D-4'-Phosphopantothenate (R03018, EC 2.7.1.33). Catalysed by type III pantothenate kinase: CBF45_15930.
2) D-4'-Phosphopantothenate <=> (R)-4'-Phosphopantothenoyl-L-cysteine. CTP + D-4'-Phosphopantothenate + L-Cysteine <=> CMP + Diphosphate + (R)-4'-Phosphopantothenoyl-L-cysteine (R04231, EC 6.3.2.5). Catalysed by phosphopantothenoylcysteine decarboxylase / phosphopantothenate---cysteine ligase: CBF45_07215.
3) (R)-4'-Phosphopantothenoyl-L-cysteine <=> Pantetheine 4'-phosphate. (R)-4'-Phosphopantothenoyl-L-cysteine <=> Pantetheine 4'-phosphate + CO2 (R03269, EC 4.1.1.36). Catalysed by phosphopantothenoylcysteine decarboxylase / phosphopantothenate---cysteine ligase: CBF45_07215.
4) Pantetheine 4'-phosphate <=> Dephospho-CoA. ATP + Pantetheine 4'-phosphate <=> Diphosphate + Dephospho-CoA (R03035, EC 2.7.7.3). Catalysed by pantetheine-phosphate adenylyltransferase: CBF45_03045.
5) Dephospho-CoA <=> CoA. ATP + Dephospho-CoA <=> ADP + CoA (R00130, EC 2.7.1.24). Catalysed by dephospho-CoA kinase: CBF45_00585.

## Biotin biosynthesis, pimeloyl-ACP/CoA => biotin (module M00123, complete in this genome)
1) Pimeloyl-[acyl-carrier protein] <=> 8-Amino-7-oxononanoate. Pimeloyl-[acyl-carrier protein] + L-Alanine <=> 8-Amino-7-oxononanoate + Acyl-carrier protein + CO2 (R10124, EC 2.3.1.47). Catalysed by 8-amino-7-oxononanoate synthase: CBF45_00140.
2) New starting compound: Pimeloyl-CoA <=> 8-Amino-7-oxononanoate. Pimeloyl-CoA + L-Alanine <=> 8-Amino-7-oxononanoate + CoA + CO2 (R03210, EC 2.3.1.47). Catalysed by 8-amino-7-oxononanoate synthase: CBF45_00140.
3) 8-Amino-7-oxononanoate <=> 7,8-Diaminononanoate. S-Adenosyl-L-methionine + 8-Amino-7-oxononanoate <=> S-Adenosyl-4-methylthio-2-oxobutanoate + 7,8-Diaminononanoate (R03231, EC 2.6.1.62). Catalysed by adenosylmethionine---8-amino-7-oxononanoate aminotransferase: CBF45_00145.
4) 7,8-Diaminononanoate <=> Dethiobiotin. ATP + 7,8-Diaminononanoate + CO2 <=> ADP + Orthophosphate + Dethiobiotin (R03182, EC 6.3.3.3). Catalysed by dethiobiotin synthetase: CBF45_00130.
5) Dethiobiotin <=> Biotin. Dethiobiotin + Sulfur donor + 2 S-Adenosyl-L-methionine + 2 e- + 2 H+ <=> Biotin + 2 L-Methionine + 2 5'-Deoxyadenosine (R01078, EC 2.8.1.6). Catalysed by biotin synthase: CBF45_15205.

## Homoprotocatechuate degradation, homoprotocatechuate => 2-oxohept-3-enedioate (module M00533, complete in this genome)
1) 3,4-Dihydroxyphenylacetate <=> 2-Hydroxy-5-carboxymethylmuconate semialdehyde. 3,4-Dihydroxyphenylacetate + Oxygen <=> 2-Hydroxy-5-carboxymethylmuconate semialdehyde (R03303, EC 1.13.11.15). Catalysed by 3,4-dihydroxyphenylacetate 2,3-dioxygenase: CBF45_15810.
2) 2-Hydroxy-5-carboxymethylmuconate semialdehyde <=> 5-Carboxymethyl-2-hydroxymuconate. 2-Hydroxy-5-carboxymethylmuconate semialdehyde + NAD+ + H2O <=> 5-Carboxymethyl-2-hydroxymuconate + NADH + H+ (R04418, EC 1.1.1.312, 1.2.1.60). Catalysed by 5-carboxymethyl-2-hydroxymuconic-semialdehyde dehydrogenase: CBF45_15805; 2-hydroxy-4-carboxymuconate semialdehyde hemiacetal dehydrogenase: CBF45_13145.
3) 5-Carboxymethyl-2-hydroxymuconate <=> 5-Carboxy-2-oxohept-3-enedioate (R04379, EC 5.3.3.10). Catalysed by 5-carboxymethyl-2-hydroxymuconate isomerase: CBF45_11020, CBF45_15815.
4) 5-Carboxy-2-oxohept-3-enedioate <=> 2-Hydroxyhepta-2,4-dienedioate. 5-Carboxy-2-oxohept-3-enedioate <=> 2-Hydroxyhepta-2,4-dienedioate + CO2 (R04380, EC 4.1.1.68). Catalysed by 5-oxopent-3-ene-1,2,5-tricarboxylate decarboxylase / 2-hydroxyhepta-2,4-diene-1,7-dioate isomerase: CBF45_15795, CBF45_15800.
5) 2-Hydroxyhepta-2,4-dienedioate <=> 2-Oxohept-3-enedioate. 2-Oxohept-3-enedioate <=> 2-Hydroxyhepta-2,4-dienedioate (R04134, EC 5.3.3.-). Catalysed by 5-oxopent-3-ene-1,2,5-tricarboxylate decarboxylase / 2-hydroxyhepta-2,4-diene-1,7-dioate isomerase: CBF45_15795, CBF45_15800.

## Galactonate degradation, De Ley-Doudoroff pathway, galactonate => glycerate-3P (module M00552, complete in this genome)
1) D-Galactonate <=> 2-Dehydro-3-deoxy-D-galactonate. D-Galactonate <=> 2-Dehydro-3-deoxy-D-galactonate + H2O (R03033, EC 4.2.1.6). Catalysed by galactonate dehydratase: CBF45_01415, CBF45_13575.
2) 2-Dehydro-3-deoxy-D-galactonate <=> 2-Dehydro-3-deoxy-6-phospho-D-galactonate. ATP + 2-Dehydro-3-deoxy-D-galactonate <=> ADP + 2-Dehydro-3-deoxy-6-phospho-D-galactonate (R03387, EC 2.7.1.58). Catalysed by 2-dehydro-3-deoxygalactonokinase: CBF45_01405.
